Metabolic pathways - Variovorax paradoxus EPS (part 3 of 9)
KEGG pathway vpe01100
Organism: Variovorax paradoxus EPS (Prokaryotes > Bacteria > Betaproteobacteria > Variovorax)
The steps and any description are KEGG's general ones. This genome's genes are matched to them by orthology.

[PreQ1 biosynthesis, GTP => 7-Aminomethyl-7-deazaguanine (module M00988, complete in this genome)]
5. 7,8-Dihydroneopterin 3'-triphosphate <=> 6-Carboxy-5,6,7,8-tetrahydropterin. 7,8-Dihydroneopterin 3'-triphosphate + H2O <=> 6-Carboxy-5,6,7,8-tetrahydropterin + Acetaldehyde + Triphosphate (R09959, EC 4.1.2.50). Catalysed by 6-pyruvoyltetrahydropterin/6-carboxytetrahydropterin synthase: Varpa_4763.
6. 6-Carboxy-5,6,7,8-tetrahydropterin <=> 7-Carboxy-7-carbaguanine. 6-Carboxy-5,6,7,8-tetrahydropterin <=> 7-Carboxy-7-carbaguanine + Ammonia (R10002, EC 4.3.99.3). Catalysed by 7-carboxy-7-deazaguanine synthase: Varpa_4762.
7. 7-Carboxy-7-carbaguanine <=> 7-Cyano-7-carbaguanine. 2 ATP + Ammonia + 7-Carboxy-7-carbaguanine <=> 2 AMP + 2 Diphosphate + 7-Cyano-7-carbaguanine (R09978, EC 6.3.4.20). Catalysed by 7-cyano-7-deazaguanine synthase: Varpa_1133.
8. 7-Cyano-7-carbaguanine <=> 7-Aminomethyl-7-carbaguanine. 7-Aminomethyl-7-carbaguanine + 2 NADP+ <=> 7-Cyano-7-carbaguanine + 2 NADPH + 2 H+ (R07605, EC 1.7.1.13). Catalysed by 7-cyano-7-deazaguanine reductase: Varpa_1405.

[Methylcitrate cycle (module M00982, complete in this genome)]
1. Oxaloacetate + Propanoyl-CoA <=> 2-Methylcitrate. 2-Methylcitrate + CoA <=> Propanoyl-CoA + Oxaloacetate + H2O (R00931, EC 2.3.3.5). Catalysed by 2-methylcitrate synthase: Varpa_3646.
2. 2-Methylcitrate <=> 2-Methyl-trans-aconitate. 2-Methylcitrate <=> 2-Methyl-trans-aconitate + H2O (R11263, EC 4.2.1.117). Catalysed by 2-methylcitrate dehydratase (2-methyl-trans-aconitate forming): Varpa_3645.
3. 2-Methyl-trans-aconitate <=> (Z)-But-2-ene-1,2,3-tricarboxylate (R11264, EC 5.3.3.-). Catalysed by 2-methylaconitate isomerase: Varpa_3644.
4. (Z)-But-2-ene-1,2,3-tricarboxylate <=> (2S,3R)-3-Hydroxybutane-1,2,3-tricarboxylate. (2S,3R)-3-Hydroxybutane-1,2,3-tricarboxylate <=> (Z)-But-2-ene-1,2,3-tricarboxylate + H2O (R04425, EC 4.2.1.99). Catalysed by aconitate hydratase 2 / 2-methylisocitrate dehydratase: Varpa_1580.
5. (2S,3R)-3-Hydroxybutane-1,2,3-tricarboxylate <=> Succinate. (2S,3R)-3-Hydroxybutane-1,2,3-tricarboxylate <=> Pyruvate + Succinate (R00409, EC 4.1.3.30). Catalysed by isocitrate/methylisocitrate lyase: Varpa_3949.
6. Succinate <=> Fumarate. Reaction R02164 (Varpa_1572, Varpa_1571, Varpa_1574, Varpa_1573), as in step 8 of module M00009.
7. Fumarate <=> (S)-Malate. Reaction R01082 (Varpa_3414, Varpa_3410), as in step 9 of module M00009.
8. (S)-Malate <=> Oxaloacetate. Reaction R00342 (Varpa_1576), as in step 10 of module M00009.

[Shikimate pathway, phosphoenolpyruvate + erythrose-4P => chorismate (module M00022, complete in this genome)]
1. Phosphoenolpyruvate + D-Erythrose 4-phosphate <=> 2-Dehydro-3-deoxy-D-arabino-heptonate 7-phosphate. Phosphoenolpyruvate + D-Erythrose 4-phosphate + H2O <=> 2-Dehydro-3-deoxy-D-arabino-heptonate 7-phosphate + Orthophosphate (R01826, EC 2.5.1.54). Catalysed by 3-deoxy-7-phosphoheptulonate synthase: Varpa_1001, Varpa_4892.
2. 2-Dehydro-3-deoxy-D-arabino-heptonate 7-phosphate <=> 3-Dehydroquinate. 2-Dehydro-3-deoxy-D-arabino-heptonate 7-phosphate <=> 3-Dehydroquinate + Orthophosphate (R03083, EC 4.2.3.4). Catalysed by 3-dehydroquinate synthase: Varpa_1232.
3. 3-Dehydroquinate <=> 3-Dehydroshikimate. 3-Dehydroquinate <=> 3-Dehydroshikimate + H2O (R03084, EC 4.2.1.10). Catalysed by 3-dehydroquinate dehydratase II: Varpa_0717, Varpa_1878.
4. 3-Dehydroshikimate <=> Shikimate. Shikimate + NADP+ <=> 3-Dehydroshikimate + NADPH + H+ (R02413, EC 1.1.1.25). Catalysed by shikimate dehydrogenase: Varpa_0992.
5. Shikimate <=> Shikimate 3-phosphate. ATP + Shikimate <=> ADP + Shikimate 3-phosphate (R02412, EC 2.7.1.71). Catalysed by shikimate kinase: Varpa_1231, Varpa_1308.
6. Shikimate 3-phosphate <=> 5-O-(1-Carboxyvinyl)-3-phosphoshikimate. Phosphoenolpyruvate + Shikimate 3-phosphate <=> Orthophosphate + 5-O-(1-Carboxyvinyl)-3-phosphoshikimate (R03460, EC 2.5.1.19). Catalysed by 3-phosphoshikimate 1-carboxyvinyltransferase: Varpa_1777.
7. 5-O-(1-Carboxyvinyl)-3-phosphoshikimate <=> Chorismate. 5-O-(1-Carboxyvinyl)-3-phosphoshikimate <=> Chorismate + Orthophosphate (R01714, EC 4.2.3.5). Catalysed by chorismate synthase: Varpa_2266.

[UDP-MurNAc biosynthesis, Fru-6P => UDP-MurNAc (module M00995, complete in this genome)]
1. D-Fructose 6-phosphate <=> D-Glucosamine 6-phosphate. L-Glutamine + D-Fructose 6-phosphate <=> L-Glutamate + D-Glucosamine 6-phosphate (R00768, EC 2.6.1.16). Catalysed by glutamine---fructose-6-phosphate transaminase (isomerizing): Varpa_1068.
2. D-Glucosamine 6-phosphate <=> alpha-D-Glucosamine 1-phosphate. alpha-D-Glucosamine 1-phosphate <=> D-Glucosamine 6-phosphate (R02060, EC 5.4.2.10). Catalysed by phosphoglucosamine mutase: Varpa_3301.
3. alpha-D-Glucosamine 1-phosphate <=> N-Acetyl-alpha-D-glucosamine 1-phosphate. Acetyl-CoA + alpha-D-Glucosamine 1-phosphate <=> CoA + N-Acetyl-alpha-D-glucosamine 1-phosphate (R05332, EC 2.3.1.157). Catalysed by bifunctional UDP-N-acetylglucosamine pyrophosphorylase / glucosamine-1-phosphate N-acetyltransferase: Varpa_1066.
4. N-Acetyl-alpha-D-glucosamine 1-phosphate <=> UDP-N-acetyl-alpha-D-glucosamine. UTP + N-Acetyl-alpha-D-glucosamine 1-phosphate <=> Diphosphate + UDP-N-acetyl-alpha-D-glucosamine (R00416, EC 2.7.7.23). Catalysed by bifunctional UDP-N-acetylglucosamine pyrophosphorylase / glucosamine-1-phosphate N-acetyltransferase: Varpa_1066.
5. UDP-N-acetyl-alpha-D-glucosamine <=> UDP-N-acetyl-3-(1-carboxyvinyl)-D-glucosamine. Phosphoenolpyruvate + UDP-N-acetyl-alpha-D-glucosamine <=> UDP-N-acetyl-3-(1-carboxyvinyl)-D-glucosamine + Orthophosphate (R00660, EC 2.5.1.7). Catalysed by UDP-N-acetylglucosamine 1-carboxyvinyltransferase: Varpa_1249, Varpa_2324.
6. UDP-N-acetyl-3-(1-carboxyvinyl)-D-glucosamine <=> UDP-N-acetylmuramate. UDP-N-acetylmuramate + NAD+ <=> UDP-N-acetyl-3-(1-carboxyvinyl)-D-glucosamine + NADH + H+ (R03191, EC 1.3.1.98). Catalysed by UDP-N-acetylmuramate dehydrogenase: Varpa_4362. Alternatively: UDP-N-acetylmuramate + NADP+ <=> UDP-N-acetyl-3-(1-carboxyvinyl)-D-glucosamine + NADPH + H+ (R03192, EC 1.3.1.98). Catalysed by UDP-N-acetylmuramate dehydrogenase: Varpa_4362.

[Tryptophan biosynthesis, chorismate => tryptophan (module M00023, complete in this genome)]
1. Chorismate <=> Anthranilate. Chorismate + Ammonia <=> Anthranilate + Pyruvate + H2O (R00985, EC 4.1.3.27). Catalysed by anthranilate synthase component I: Varpa_0628; anthranilate synthase component II: Varpa_0630. Alternatively: Chorismate + L-Glutamine <=> Anthranilate + Pyruvate + L-Glutamate (R00986, EC 4.1.3.27). Catalysed by anthranilate synthase component I: Varpa_0628; anthranilate synthase component II: Varpa_0630.
2. Anthranilate <=> N-(5-Phospho-D-ribosyl)anthranilate. N-(5-Phospho-D-ribosyl)anthranilate + Diphosphate <=> Anthranilate + 5-Phospho-alpha-D-ribose 1-diphosphate (R01073, EC 2.4.2.18). Catalysed by anthranilate phosphoribosyltransferase: Varpa_0633.
3. N-(5-Phospho-D-ribosyl)anthranilate <=> 1-(2-Carboxyphenylamino)-1-deoxy-D-ribulose 5-phosphate (R03509, EC 5.3.1.24). Catalysed by phosphoribosylanthranilate isomerase: Varpa_1561.
4. 1-(2-Carboxyphenylamino)-1-deoxy-D-ribulose 5-phosphate <=> Indoleglycerol phosphate. 1-(2-Carboxyphenylamino)-1-deoxy-D-ribulose 5-phosphate <=> Indoleglycerol phosphate + CO2 + H2O (R03508, EC 4.1.1.48). Catalysed by indole-3-glycerol phosphate synthase: Varpa_0634.
5. Indoleglycerol phosphate <=> L-Tryptophan. L-Serine + Indoleglycerol phosphate <=> L-Tryptophan + D-Glyceraldehyde 3-phosphate + H2O (R02722, EC 4.2.1.20). Catalysed by tryptophan synthase alpha chain: Varpa_1559; tryptophan synthase beta chain: Varpa_1560.

[Ornithine biosynthesis, glutamate => ornithine (module M00028, complete in this genome)]
1. L-Glutamate <=> N-Acetyl-L-glutamate. Acetyl-CoA + L-Glutamate <=> CoA + N-Acetyl-L-glutamate (R00259, EC 2.3.1.1). Catalysed by glutamate N-acetyltransferase / amino-acid N-acetyltransferase: Varpa_4843; amino-acid N-acetyltransferase: Varpa_2818; N-acetylglutamate synthase: Varpa_0019.
2. N-Acetyl-L-glutamate <=> N-Acetyl-L-glutamate 5-phosphate. ATP + N-Acetyl-L-glutamate <=> ADP + N-Acetyl-L-glutamate 5-phosphate (R02649, EC 2.7.2.8). Catalysed by acetylglutamate kinase: Varpa_0798.
3. N-Acetyl-L-glutamate 5-phosphate <=> N-Acetyl-L-glutamate 5-semialdehyde. N-Acetyl-L-glutamate 5-semialdehyde + Orthophosphate + NADP+ <=> N-Acetyl-L-glutamate 5-phosphate + NADPH + H+ (R03443, EC 1.2.1.38). Catalysed by N-acetyl-gamma-glutamyl-phosphate reductase: Varpa_1710, Varpa_5916.
4. N-Acetyl-L-glutamate 5-semialdehyde <=> N-Acetylornithine. N-Acetylornithine + 2-Oxoglutarate <=> N-Acetyl-L-glutamate 5-semialdehyde + L-Glutamate (R02283, EC 2.6.1.11). Catalysed by acetylornithine/N-succinyldiaminopimelate aminotransferase: Varpa_1607.
5. N-Acetylornithine <=> L-Ornithine. N-Acetylornithine + H2O <=> Acetate + L-Ornithine (R00669, EC 3.5.1.16). Catalysed by acetylornithine deacetylase: Varpa_0331. Alternatively: N-Acetylornithine + L-Glutamate <=> L-Ornithine + N-Acetyl-L-glutamate (R02282, EC 2.3.1.35). Catalysed by glutamate N-acetyltransferase / amino-acid N-acetyltransferase: Varpa_4843.

[Glyoxylate cycle (module M00012, complete in this genome)]
1. Acetyl-CoA + Oxaloacetate <=> Citrate. Reaction R00351 (Varpa_1410, Varpa_1569, Varpa_5343, Varpa_5723, Varpa_5724, Varpa_3646), as in step 1 of module M00009.
2. Citrate <=> cis-Aconitate. Reaction R01325 (Varpa_1593, Varpa_1580), as in step 2 of module M00009.
3. cis-Aconitate <=> Isocitrate. Reaction R01900 (Varpa_1593, Varpa_1580), as in step 2 of module M00009.
4. Isocitrate <=> Glyoxylate. Isocitrate <=> Succinate + Glyoxylate (R00479, EC 4.1.3.1). Catalysed by isocitrate/methylisocitrate lyase: Varpa_3949.
5. Acetyl-CoA + Glyoxylate <=> (S)-Malate. (S)-Malate + CoA <=> Acetyl-CoA + H2O + Glyoxylate (R00472, EC 2.3.3.9). Catalysed by malate synthase: Varpa_0471.
6. (S)-Malate <=> Oxaloacetate. Reaction R00342 (Varpa_1576), as in step 10 of module M00009.

[Threonine biosynthesis, aspartate => homoserine => threonine (module M00018, complete in this genome)]
1. L-Aspartate <=> 4-Phospho-L-aspartate. Reaction R00480 (Varpa_3501), as in step 1 of module M00016.
2. 4-Phospho-L-aspartate <=> L-Aspartate 4-semialdehyde. Reaction R02291 (Varpa_1564), as in step 2 of module M00016.
3. L-Aspartate 4-semialdehyde <=> L-Homoserine. L-Homoserine + NAD+ <=> L-Aspartate 4-semialdehyde + NADH + H+ (R01773, EC 1.1.1.3). Catalysed by homoserine dehydrogenase: Varpa_2093, Varpa_2989. Alternatively: L-Homoserine + NADP+ <=> L-Aspartate 4-semialdehyde + NADPH + H+ (R01775, EC 1.1.1.3). Catalysed by homoserine dehydrogenase: Varpa_2093, Varpa_2989.
4. L-Homoserine <=> O-Phospho-L-homoserine. ATP + L-Homoserine <=> ADP + O-Phospho-L-homoserine (R01771, EC 2.7.1.39). Catalysed by homoserine kinase type II: Varpa_1680.
5. O-Phospho-L-homoserine <=> L-Threonine. O-Phospho-L-homoserine + H2O <=> L-Threonine + Orthophosphate (R01466, EC 4.2.3.1). Catalysed by threonine synthase: Varpa_2094, Varpa_4847, Varpa_4850.

[Pyrimidine deoxyribonucleotide biosynthesis, UDP => dTTP (module M00938, complete in this genome)]
1. UDP <=> dUDP. Reaction R02018 (Varpa_1013, Varpa_1012), as in step 7 of module M00053.
2. dUDP <=> dUTP. Reaction R02331 (Varpa_3707), as in step 8 of module M00053.
3. dUTP <=> dUMP. dUTP + H2O <=> dUMP + Diphosphate (R02100, EC 3.6.1.23). Catalysed by dUTP diphosphatase: Varpa_2173.
4. dUMP <=> dTMP. dUMP + 5,10-Methylenetetrahydrofolate <=> Dihydrofolate + dTMP (R02101, EC 2.1.1.45). Catalysed by thymidylate synthase: Varpa_1814.
5. dTMP <=> dTDP. ATP + dTMP <=> ADP + dTDP (R02094, EC 2.7.4.9). Catalysed by dTMP kinase: Varpa_3103.
6. dTDP <=> dTTP. ATP + dTDP <=> ADP + dTTP (R02093, EC 2.7.4.6). Catalysed by nucleoside-diphosphate kinase: Varpa_3707.

[Adenine ribonucleotide degradation, AMP => Urate (module M00958, complete in this genome)]
1. AMP <=> IMP. Reaction R00181. No gene is listed for this step.
2. IMP <=> Inosine. IMP + H2O <=> Inosine + Orthophosphate (R01126, EC 3.1.3.5). Catalysed by 5'-nucleotidase: Varpa_0944, Varpa_1152, Varpa_4335; 5'/3'-nucleotidase: Varpa_2048.
3. From the substrate of step 1: AMP <=> Adenosine. AMP + H2O <=> Adenosine + Orthophosphate (R00183, EC 3.1.3.5). Catalysed by 5'-nucleotidase: Varpa_0944, Varpa_1152, Varpa_4335; 5'/3'-nucleotidase: Varpa_2048.
4. Adenosine <=> Inosine. Adenosine + H2O <=> Inosine + Ammonia (R01560, EC 3.5.4.4). Catalysed by purine-nucleoside/S-methyl-5'-thioadenosine phosphorylase / adenosine deaminase: Varpa_3870.
5. Inosine <=> Hypoxanthine. Inosine + Orthophosphate <=> Hypoxanthine + alpha-D-Ribose 1-phosphate (R01863, EC 2.4.2.1). Catalysed by purine-nucleoside/S-methyl-5'-thioadenosine phosphorylase / adenosine deaminase: Varpa_3870; purine/pyrimidine-nucleoside phosphorylase: Varpa_4359.
6. Hypoxanthine <=> Xanthine. Hypoxanthine + NAD+ + H2O <=> Xanthine + NADH + H+ (R01768, EC 1.17.1.4). Catalysed by xanthine dehydrogenase YagR molybdenum-binding subunit: Varpa_4708; xanthine dehydrogenase YagS FAD-binding subunit: Varpa_4707; xanthine dehydrogenase small subunit: Varpa_4514; xanthine dehydrogenase large subunit: Varpa_4513; xanthine dehydrogenase YagT iron-sulfur-binding subunit: Varpa_4706.
7. Xanthine <=> Urate. Xanthine + NAD+ + H2O <=> Urate + NADH + H+ (R02103, EC 1.17.1.4). Catalysed by xanthine dehydrogenase YagR molybdenum-binding subunit: Varpa_4708; xanthine dehydrogenase YagS FAD-binding subunit: Varpa_4707; xanthine dehydrogenase small subunit: Varpa_4514; xanthine dehydrogenase large subunit: Varpa_4513; xanthine dehydrogenase YagT iron-sulfur-binding subunit: Varpa_4706.

[Guanine ribonucleotide biosynthesis, IMP => GDP,GTP (module M00050, complete in this genome)]
1. IMP <=> Xanthosine 5'-phosphate. IMP + NAD+ + H2O <=> Xanthosine 5'-phosphate + NADH + H+ (R01130, EC 1.1.1.205). Catalysed by IMP dehydrogenase: Varpa_2863.
2. Xanthosine 5'-phosphate <=> GMP. ATP + Xanthosine 5'-phosphate + Ammonia <=> AMP + Diphosphate + GMP (R01230, EC 6.3.5.2). Catalysed by GMP synthase (glutamine-hydrolysing): Varpa_2411, Varpa_2866. Alternatively: ATP + Xanthosine 5'-phosphate + L-Glutamine + H2O <=> AMP + Diphosphate + GMP + L-Glutamate (R01231, EC 6.3.5.2). Catalysed by GMP synthase (glutamine-hydrolysing): Varpa_2411, Varpa_2866.
3. GMP <=> GDP. ATP + GMP <=> ADP + GDP (R00332, EC 2.7.4.8). Catalysed by guanylate kinase: Varpa_4961.
4. GDP <=> GTP. ATP + GDP <=> ADP + GTP (R00330, EC 2.7.4.6). Catalysed by nucleoside-diphosphate kinase: Varpa_3707.

[Pyrimidine ribonucleotide biosynthesis, UMP => UDP/UTP,CDP/CTP (module M00052, complete in this genome)]
1. UMP <=> UDP. ATP + UMP <=> ADP + UDP (R00158, EC 2.7.4.22). Catalysed by uridylate kinase: Varpa_3325.
2. UDP <=> UTP. ATP + UDP <=> ADP + UTP (R00156, EC 2.7.4.6). Catalysed by nucleoside-diphosphate kinase: Varpa_3707.
3. UTP <=> CTP. ATP + UTP + Ammonia <=> ADP + Orthophosphate + CTP (R00571, EC 6.3.4.2). Catalysed by CTP synthase: Varpa_2170. Alternatively: ATP + UTP + L-Glutamine + H2O <=> ADP + Orthophosphate + CTP + L-Glutamate (R00573, EC 6.3.4.2). Catalysed by CTP synthase: Varpa_2170.
4. CTP <=> CDP. ATP + CDP <=> ADP + CTP (R00570, EC 2.7.4.6). Catalysed by nucleoside-diphosphate kinase: Varpa_3707.

[Tyrosine degradation, tyrosine => homogentisate (module M00044, complete in this genome)]
1. L-Tyrosine <=> 3-(4-Hydroxyphenyl)pyruvate. L-Tyrosine + 2-Oxoglutarate <=> 3-(4-Hydroxyphenyl)pyruvate + L-Glutamate (R00734, EC 2.6.1.1, 2.6.1.57, 2.6.1.9). Catalysed by aspartate aminotransferase: Varpa_0326; histidinol-phosphate aminotransferase: Varpa_0472, Varpa_1255, Varpa_1635, Varpa_3367; aromatic-amino-acid transaminase: Varpa_3752.
2. 3-(4-Hydroxyphenyl)pyruvate <=> Homogentisate. 3-(4-Hydroxyphenyl)pyruvate + Oxygen <=> Homogentisate + CO2 (R02521, EC 1.13.11.27). Catalysed by 4-hydroxyphenylpyruvate dioxygenase: Varpa_5423.
3. Homogentisate <=> 4-Maleylacetoacetate. Homogentisate + Oxygen <=> 4-Maleylacetoacetate (R02519, EC 1.13.11.5). Catalysed by homogentisate 1,2-dioxygenase: Varpa_0299, Varpa_3814.
4. 4-Maleylacetoacetate <=> 4-Fumarylacetoacetate (R03181, EC 5.2.1.2). Catalysed by maleylacetoacetate isomerase: Varpa_3871.
5. 4-Fumarylacetoacetate <=> Acetoacetate + Fumarate. Acetoacetate + Fumarate <=> 4-Fumarylacetoacetate + H2O (R01364, EC 3.7.1.2). Catalysed by fumarylacetoacetase: Varpa_0115, Varpa_0297, Varpa_3812; fumarylacetoacetate (FAA) hydrolase: Varpa_5442.

[Histidine degradation, histidine => N-formiminoglutamate => glutamate (module M00045, complete in this genome)]
1. L-Histidine <=> Urocanate. L-Histidine <=> Urocanate + Ammonia (R01168, EC 4.3.1.3). Catalysed by histidine ammonia-lyase: Varpa_0183.
2. Urocanate <=> 4-Imidazolone-5-propanoate. 4-Imidazolone-5-propanoate <=> Urocanate + H2O (R02914, EC 4.2.1.49). Catalysed by urocanate hydratase: Varpa_0184.
3. 4-Imidazolone-5-propanoate <=> N-Formimino-L-glutamate. 4-Imidazolone-5-propanoate + H2O <=> N-Formimino-L-glutamate (R02288, EC 3.5.2.7). Catalysed by imidazolonepropionase: Varpa_0190.
4. N-Formimino-L-glutamate <=> N-Formyl-L-glutamate. N-Formimino-L-glutamate + H2O <=> N-Formyl-L-glutamate + Ammonia (R02286, EC 3.5.3.13). Catalysed by formimidoylglutamate deiminase: Varpa_0191.
5. N-Formyl-L-glutamate <=> L-Glutamate. N-Formyl-L-glutamate + H2O <=> Formate + L-Glutamate (R00525, EC 3.5.1.68). Catalysed by N-formylglutamate deformylase: Varpa_0192.

[Coenzyme A biosynthesis, pantothenate => CoA (module M00120, complete in this genome)]
1. Pantothenate <=> D-4'-Phosphopantothenate. ATP + Pantothenate <=> ADP + D-4'-Phosphopantothenate (R03018, EC 2.7.1.33). Catalysed by type III pantothenate kinase: Varpa_5627.
2. D-4'-Phosphopantothenate <=> (R)-4'-Phosphopantothenoyl-L-cysteine. CTP + D-4'-Phosphopantothenate + L-Cysteine <=> CMP + Diphosphate + (R)-4'-Phosphopantothenoyl-L-cysteine (R04231, EC 6.3.2.5). Catalysed by phosphopantothenoylcysteine decarboxylase / phosphopantothenate---cysteine ligase: Varpa_2171.
3. (R)-4'-Phosphopantothenoyl-L-cysteine <=> Pantetheine 4'-phosphate. (R)-4'-Phosphopantothenoyl-L-cysteine <=> Pantetheine 4'-phosphate + CO2 (R03269, EC 4.1.1.36). Catalysed by phosphopantothenoylcysteine decarboxylase / phosphopantothenate---cysteine ligase: Varpa_2171.
4. Pantetheine 4'-phosphate <=> Dephospho-CoA. ATP + Pantetheine 4'-phosphate <=> Diphosphate + Dephospho-CoA (R03035, EC 2.7.7.3). Catalysed by pantetheine-phosphate adenylyltransferase: Varpa_5021.
5. Dephospho-CoA <=> CoA. ATP + Dephospho-CoA <=> ADP + CoA (R00130, EC 2.7.1.24). Catalysed by dephospho-CoA kinase: Varpa_4835.

[Biotin biosynthesis, pimeloyl-ACP/CoA => biotin (module M00123, complete in this genome)]
1. Pimeloyl-[acyl-carrier protein] <=> 8-Amino-7-oxononanoate. Pimeloyl-[acyl-carrier protein] + L-Alanine <=> 8-Amino-7-oxononanoate + Acyl-carrier protein + CO2 (R10124, EC 2.3.1.47). Catalysed by 8-amino-7-oxononanoate synthase: Varpa_2967.
2. New starting compound: Pimeloyl-CoA <=> 8-Amino-7-oxononanoate. Pimeloyl-CoA + L-Alanine <=> 8-Amino-7-oxononanoate + CoA + CO2 (R03210, EC 2.3.1.47). Catalysed by 8-amino-7-oxononanoate synthase: Varpa_2967.
3. 8-Amino-7-oxononanoate <=> 7,8-Diaminononanoate. S-Adenosyl-L-methionine + 8-Amino-7-oxononanoate <=> S-Adenosyl-4-methylthio-2-oxobutanoate + 7,8-Diaminononanoate (R03231, EC 2.6.1.62). Catalysed by adenosylmethionine---8-amino-7-oxononanoate aminotransferase: Varpa_2966.
4. 7,8-Diaminononanoate <=> Dethiobiotin. ATP + 7,8-Diaminononanoate + CO2 <=> ADP + Orthophosphate + Dethiobiotin (R03182, EC 6.3.3.3). Catalysed by dethiobiotin synthetase: Varpa_2968.
5. Dethiobiotin <=> Biotin. Dethiobiotin + Sulfur donor + 2 S-Adenosyl-L-methionine + 2 e- + 2 H+ <=> Biotin + 2 L-Methionine + 2 5'-Deoxyadenosine (R01078, EC 2.8.1.6). Catalysed by biotin synthase: Varpa_3759.

[Trehalose biosynthesis, D-glucose-1P => trehalose (module M00565, complete in this genome)]
1. D-Glucose 1-phosphate <=> ADP-glucose. ATP + D-Glucose 1-phosphate <=> Diphosphate + ADP-glucose (R00948, EC 2.7.7.27). Catalysed by glucose-1-phosphate adenylyltransferase: Varpa_0440.
2. ADP-glucose <=> Amylose. ADP-glucose + Amylose <=> ADP + Amylose (R02421, EC 2.4.1.21). Catalysed by starch synthase: Varpa_0439.
3. Amylose <=> Starch (R02110, EC 2.4.1.18). Catalysed by 1,4-alpha-glucan branching enzyme: Varpa_0443, Varpa_3003.
4. Starch <=> Maltodextrin. Starch + n H2O <=> (n+1) Maltodextrin (R11261, EC 3.2.1.68). Catalysed by isoamylase: Varpa_3007.
5. Maltodextrin <=> 1-alpha-D-[(1->4)-alpha-D-Glucosyl](n-1)-alpha-D-glucopyranoside. Reaction R01824. No gene is listed for this step.
6. 1-alpha-D-[(1->4)-alpha-D-Glucosyl](n-1)-alpha-D-glucopyranoside <=> alpha,alpha-Trehalose. 1-alpha-D-[(1->4)-alpha-D-Glucosyl](n-1)-alpha-D-glucopyranoside + H2O <=> alpha,alpha-Trehalose + Maltodextrin (R11256, EC 3.2.1.141). Catalysed by maltooligosyltrehalose trehalohydrolase: Varpa_3008.

[Molybdenum cofactor biosynthesis, GTP => molybdenum cofactor (module M00880, complete in this genome)]
1. GTP <=> (8S)-3',8-Cyclo-7,8-dihydroguanosine 5'-triphosphate. GTP + S-Adenosyl-L-methionine + Reduced acceptor <=> (8S)-3',8-Cyclo-7,8-dihydroguanosine 5'-triphosphate + 5'-Deoxyadenosine + L-Methionine + Acceptor (R09394, EC 4.1.99.22). Catalysed by GTP 3',8-cyclase: Varpa_2519.
2. (8S)-3',8-Cyclo-7,8-dihydroguanosine 5'-triphosphate <=> Precursor Z. (8S)-3',8-Cyclo-7,8-dihydroguanosine 5'-triphosphate + H2O <=> Precursor Z + Diphosphate (R11372, EC 4.6.1.17). Catalysed by cyclic pyranopterin monophosphate synthase: Varpa_5898.
3. Precursor Z <=> Molybdopterin. Precursor Z + 2 Thiocarboxy-[sulfur-carrier protein] <=> Molybdopterin + 2 Sulfur-carrier protein (R09395, EC 2.8.1.12). Catalysed by molybdopterin synthase catalytic subunit: Varpa_2099.
4. Molybdopterin <=> Adenylated molybdopterin. ATP + Molybdopterin <=> Diphosphate + Adenylated molybdopterin (R09726, EC 2.7.7.75). Catalysed by molybdopterin adenylyltransferase: Varpa_4075.
5. Adenylated molybdopterin <=> Molybdoenzyme molybdenum cofactor. Adenylated molybdopterin + Molybdate <=> Molybdoenzyme molybdenum cofactor + AMP + H2O (R09735, EC 2.10.1.1). Catalysed by molybdopterin molybdotransferase: Varpa_2096, Varpa_2517, Varpa_3623, Varpa_3624.

[Adenine ribonucleotide biosynthesis, IMP => ADP,ATP (module M00049, complete in this genome)]
1. IMP <=> N6-(1,2-Dicarboxyethyl)-AMP. GTP + IMP + L-Aspartate <=> GDP + Orthophosphate + N6-(1,2-Dicarboxyethyl)-AMP (R01135, EC 6.3.4.4). Catalysed by adenylosuccinate synthase: Varpa_3692, Varpa_4463.
2. N6-(1,2-Dicarboxyethyl)-AMP <=> AMP. N6-(1,2-Dicarboxyethyl)-AMP <=> Fumarate + AMP (R01083, EC 4.3.2.2). Catalysed by adenylosuccinate lyase: Varpa_5888.
3. AMP <=> ADP. ATP + AMP <=> 2 ADP (R00127, EC 2.7.4.3). Catalysed by adenylate kinase: Varpa_3289.
4. ADP <=> ATP. ATP + NDP <=> ADP + Nucleoside triphosphate (R00331, EC 2.7.4.6). Catalysed by nucleoside-diphosphate kinase: Varpa_3707.

[CMP-KDO biosynthesis, ribulose-5P => CMP-KDO (module M00063, complete in this genome)]
1. D-Ribulose 5-phosphate <=> D-Arabinose 5-phosphate. D-Arabinose 5-phosphate <=> D-Ribulose 5-phosphate (R01530, EC 5.3.1.13). Catalysed by arabinose-5-phosphate isomerase: Varpa_6015.
2. D-Arabinose 5-phosphate <=> 3-Deoxy-D-manno-octulosonate 8-phosphate. 3-Deoxy-D-manno-octulosonate 8-phosphate + Orthophosphate <=> Phosphoenolpyruvate + D-Arabinose 5-phosphate + H2O (R03254, EC 2.5.1.55). Catalysed by 2-dehydro-3-deoxyphosphooctonate aldolase (KDO 8-P synthase): Varpa_4619.
3. 3-Deoxy-D-manno-octulosonate 8-phosphate <=> 3-Deoxy-D-manno-octulosonate. 3-Deoxy-D-manno-octulosonate 8-phosphate + H2O <=> 3-Deoxy-D-manno-octulosonate + Orthophosphate (R03350, EC 3.1.3.45). Catalysed by 3-deoxy-D-manno-octulosonate 8-phosphate phosphatase (KDO 8-P phosphatase): Varpa_6014.
4. 3-Deoxy-D-manno-octulosonate <=> CMP-3-deoxy-D-manno-octulosonate. CTP + 3-Deoxy-D-manno-octulosonate <=> Diphosphate + CMP-3-deoxy-D-manno-octulosonate (R03351, EC 2.7.7.38). Catalysed by 3-deoxy-manno-octulosonate cytidylyltransferase (CMP-KDO synthetase): Varpa_3288.

[Entner-Doudoroff pathway, glucose-6P => glyceraldehyde-3P + pyruvate (module M00008, complete in this genome)]
1. beta-D-Glucose 6-phosphate <=> D-Glucono-1,5-lactone 6-phosphate. Reaction R02736 (Varpa_1180), as in step 1 of module M00004.
2. D-Glucono-1,5-lactone 6-phosphate <=> 6-Phospho-D-gluconate. Reaction R02035 (Varpa_1296, Varpa_1306, Varpa_1889), as in step 2 of module M00004.
3. 6-Phospho-D-gluconate <=> 2-Dehydro-3-deoxy-6-phospho-D-gluconate. 6-Phospho-D-gluconate <=> 2-Dehydro-3-deoxy-6-phospho-D-gluconate + H2O (R02036, EC 4.2.1.12). Catalysed by phosphogluconate dehydratase: Varpa_4283.
4. 2-Dehydro-3-deoxy-6-phospho-D-gluconate <=> D-Glyceraldehyde 3-phosphate + Pyruvate (R05605, EC 4.1.2.14). Catalysed by 2-dehydro-3-deoxyphosphogluconate aldolase / (4S)-4-hydroxy-2-oxoglutarate aldolase: Varpa_4282.

[Assimilatory sulfate reduction, sulfate => H2S (module M00176, complete in this genome)]
1. Sulfate <=> Adenylyl sulfate. ATP + Sulfate <=> Diphosphate + Adenylyl sulfate (R00529, EC 2.7.7.4). Catalysed by sulfate adenylyltransferase subunit 1: Varpa_2613; sulfate adenylyltransferase subunit 2: Varpa_2614.
2. Adenylyl sulfate <=> 3'-Phosphoadenylyl sulfate. ATP + Adenylyl sulfate <=> ADP + 3'-Phosphoadenylyl sulfate (R00509, EC 2.7.1.25). Catalysed by adenylylsulfate kinase: Varpa_3256.
3. 3'-Phosphoadenylyl sulfate <=> Sulfite. Thioredoxin + 3'-Phosphoadenylyl sulfate <=> Thioredoxin disulfide + Sulfite + Adenosine 3',5'-bisphosphate (R02021, EC 1.8.4.8). Catalysed by phosphoadenosine phosphosulfate reductase: Varpa_2615.
4. Sulfite <=> Hydrogen sulfide. Hydrogen sulfide + 3 NADP+ + 3 H2O <=> Sulfite + 3 NADPH + 3 H+ (R00858, EC 1.8.1.2). Catalysed by sulfite reductase (NADPH) flavoprotein alpha-component: Varpa_2062; sulfite reductase (NADPH) hemoprotein beta-component: Varpa_2617.

[Glycine cleavage system (module M00621, complete in this genome)]
1. Glycine + Lipoylprotein <=> [Protein]-S8-aminomethyldihydrolipoyllysine + CO2 (R03425, EC 1.4.4.2). Catalysed by glycine cleavage system P protein (glycine dehydrogenase): Varpa_2330.
2. [Protein]-S8-aminomethyldihydrolipoyllysine + Tetrahydrofolate <=> Dihydrolipoylprotein + 5,10-Methylenetetrahydrofolate + Ammonia (R04125, EC 2.1.2.10). Catalysed by glycine cleavage system T protein (aminomethyltransferase): Varpa_2332.
3. Dihydrolipoylprotein <=> Lipoylprotein. Dihydrolipoylprotein + NAD+ <=> Lipoylprotein + NADH + H+ (R03815, EC 1.8.1.4). Catalysed by dihydrolipoyl dehydrogenase: Varpa_3717, Varpa_3727.
4. From the substrate of step 2: Glycine + Tetrahydrofolate <=> Ammonia + 5,10-Methylenetetrahydrofolate. Glycine + Tetrahydrofolate + NAD+ <=> 5,10-Methylenetetrahydrofolate + Ammonia + CO2 + NADH + H+ (R01221, EC 1.4.1.27). Catalysed by glycine cleavage system P protein (glycine dehydrogenase): Varpa_2330; dihydrolipoyl dehydrogenase: Varpa_3717, Varpa_3727; glycine cleavage system T protein (aminomethyltransferase): Varpa_2332; glycine cleavage system H protein: Varpa_2331.

[Leucine biosynthesis, 2-oxoisovalerate => 2-oxoisocaproate (module M00432, complete in this genome)]
1. 3-Methyl-2-oxobutanoic acid + Acetyl-CoA <=> alpha-Isopropylmalate. alpha-Isopropylmalate + CoA <=> Acetyl-CoA + 3-Methyl-2-oxobutanoic acid + H2O (R01213, EC 2.3.3.13). Catalysed by 2-isopropylmalate synthase: Varpa_2556, Varpa_2557.
2. alpha-Isopropylmalate => (2R,3S)-3-Isopropylmalate. alpha-Isopropylmalate <=> 2-Isopropylmaleate + H2O (R03968, EC 4.2.1.33). Catalysed by 3-isopropylmalate/(R)-2-methylmalate dehydratase large subunit: Varpa_0822, Varpa_1567, Varpa_4885; 3-isopropylmalate/(R)-2-methylmalate dehydratase small subunit: Varpa_0823, Varpa_1566, Varpa_4884. Then: (2R,3S)-3-Isopropylmalate <=> 2-Isopropylmaleate + H2O (R04001, EC 4.2.1.33). Catalysed by 3-isopropylmalate/(R)-2-methylmalate dehydratase large subunit: Varpa_0822, Varpa_1567, Varpa_4885; 3-isopropylmalate/(R)-2-methylmalate dehydratase small subunit: Varpa_0823, Varpa_1566, Varpa_4884.
3. (2R,3S)-3-Isopropylmalate <=> 4-Methyl-2-oxopentanoate. (2R,3S)-3-Isopropylmalate + NAD+ <=> (2S)-2-Isopropyl-3-oxosuccinate + NADH + H+ (R04426, EC 1.1.1.85). Catalysed by 3-isopropylmalate dehydrogenase: Varpa_1565, Varpa_4883. Then: 4-Methyl-2-oxopentanoate + CO2 <=> (2S)-2-Isopropyl-3-oxosuccinate (R01652). Non-enzymatic.

[Fatty acid biosynthesis, initiation (module M00082, complete in this genome)]
1. Acetyl-CoA <=> Malonyl-CoA. ATP + Acetyl-CoA + HCO3- <=> ADP + Orthophosphate + Malonyl-CoA (R00742, EC 6.4.1.2). Catalysed by acetyl-CoA carboxylase, biotin carboxylase subunit: Varpa_1007; acetyl-CoA carboxylase carboxyl transferase subunit alpha: Varpa_3503; acetyl-CoA carboxylase carboxyl transferase subunit beta: Varpa_1558; acetyl-CoA carboxylase biotin carboxyl carrier protein: Varpa_1006; acetyl-CoA/propionyl-CoA/long-chain acyl-CoA carboxylase, biotin carboxylase, biotin carboxyl carrier protein: Varpa_0701.
2. Malonyl-CoA <=> Malonyl-[acyl-carrier protein]. Malonyl-CoA + Acyl-carrier protein <=> CoA + Malonyl-[acyl-carrier protein] (R01626, EC 2.3.1.39). Catalysed by [acyl-carrier-protein] S-malonyltransferase: Varpa_1531.
3. From the substrate of step 1: Acetyl-CoA <=> Acetyl-[acyl-carrier protein]. Reaction R01624. No gene is listed for this step.
4. Acetyl-[acyl-carrier protein] + Malonyl-[acyl-carrier protein] <=> Acetoacetyl-[acp]. Reaction R04355 (Varpa_0268, Varpa_0576, Varpa_2237, Varpa_0036, Varpa_1534, Varpa_2129), as in step 1 of module M00083.
Alternative to steps 3-4: Acetyl-CoA + Malonyl-[acyl-carrier protein] <=> Acetoacetyl-[acp]. Acetyl-CoA + Malonyl-[acyl-carrier protein] <=> Acetoacetyl-[acp] + CoA + CO2 (R10707, EC 2.3.1.180). Catalysed by 3-oxoacyl-[acyl-carrier-protein] synthase III: Varpa_1530, Varpa_2231, Varpa_2529.

[dTDP-L-Rha biosynthesis, Glc-1P => dTDP-L-Rha (module M00793, complete in this genome)]
1. D-Glucose 1-phosphate <=> dTDP-glucose. dTTP + D-Glucose 1-phosphate <=> Diphosphate + dTDP-glucose (R02328, EC 2.7.7.24). Catalysed by glucose-1-phosphate thymidylyltransferase: Varpa_0773.
2. dTDP-glucose <=> dTDP-4-oxo-6-deoxy-D-glucose. dTDP-glucose <=> dTDP-4-oxo-6-deoxy-D-glucose + H2O (R06513, EC 4.2.1.46). Catalysed by dTDP-glucose 4,6-dehydratase: Varpa_0771.
3. dTDP-4-oxo-6-deoxy-D-glucose <=> dTDP-4-dehydro-beta-L-rhamnose (R06514, EC 5.1.3.13). Catalysed by dTDP-4-dehydrorhamnose 3,5-epimerase: Varpa_0778.
4. dTDP-4-dehydro-beta-L-rhamnose <=> dTDP-L-rhamnose. dTDP-L-rhamnose + NADP+ <=> dTDP-4-dehydro-beta-L-rhamnose + NADPH + H+ (R02777, EC 1.1.1.133). Catalysed by dTDP-4-dehydrorhamnose reductase: Varpa_0772.

[Lipoic acid biosynthesis, plants and bacteria, octanoyl-ACP => dihydrolipoyl-E2/H (module M00881, complete in this genome)]
1. Octanoyl-[acp] <=> [Lipoyl-carrier protein E2]-N6-octanoyl-L-lysine. Octanoyl-[acp] + Lipoyl-carrier protein E2 <=> [Lipoyl-carrier protein E2]-N6-octanoyl-L-lysine + Acyl-carrier protein (R12427, EC 2.3.1.181). Catalysed by lipoyl(octanoyl) transferase: Varpa_5518.
2. [Lipoyl-carrier protein E2]-N6-octanoyl-L-lysine <=> Enzyme N6-(dihydrolipoyl)lysine. [Lipoyl-carrier protein E2]-N6-octanoyl-L-lysine + [Fe-S] cluster scaffold protein carrying a [4Fe-4S]2+ cluster + 2 S-Adenosyl-L-methionine + 2 Reduced [2Fe-2S] ferredoxin + 8 H+ <=> Enzyme N6-(dihydrolipoyl)lysine + [Fe-S] cluster scaffold protein + 2 Hydrogen sulfide + 4 Fe2+ + 2 L-Methionine + 2 5'-Deoxyadenosine + 2 Oxidized [2Fe-2S] ferredoxin (R12423, EC 2.8.1.8). Catalysed by lipoyl synthase: Varpa_5519.
